Butanoate metabolism - Rhodococcus erythropolis PR4
KEGG pathway rer00650
Organism: Rhodococcus erythropolis PR4 (Prokaryotes > Bacteria > Actinomycetota > Rhodococcus)
Projected from a reference pathway through KEGG orthologs, so not all of it need apply to this organism.
Class: Metabolism > Carbohydrate metabolism

GABA (gamma-Aminobutyrate) shunt (module M00027, complete in this genome):
1) L-Glutamate => 4-Aminobutanoate. L-Glutamate <=> 4-Aminobutanoate + CO2 (R00261, EC 4.1.1.15). Catalysed by glutamate decarboxylase: RER_35380.
2) 4-Aminobutanoate <=> Succinate semialdehyde. 4-Aminobutanoate + 2-Oxoglutarate <=> Succinate semialdehyde + L-Glutamate (R01648, EC 2.6.1.19). Catalysed by 4-aminobutyrate aminotransferase / (S)-3-amino-2-methylpropionate transaminase / 5-aminovalerate transaminase: gabT (RER_05820), gabT (RER_55640).
3) Succinate semialdehyde => Succinate. Succinate semialdehyde + NAD+ + H2O <=> Succinate + NADH + H+ (R00713, EC 1.2.1.16). Catalysed by succinate-semialdehyde dehydrogenase / glutarate-semialdehyde dehydrogenase: RER_00920, gabD (RER_05830), RER_07860, gabD (RER_44340), RER_52260. Alternatively: Succinate semialdehyde + NADP+ + H2O <=> Succinate + NADPH + H+ (R00714, EC 1.2.1.16, 1.2.1.79). Catalysed by succinate-semialdehyde dehydrogenase / glutarate-semialdehyde dehydrogenase: RER_00920, gabD, RER_07860, RER_52260.

Ketone body biosynthesis, acetyl-CoA => acetoacetate/3-hydroxybutyrate/acetone (module M00088, partly present):
1) Acetyl-CoA <=> Acetoacetyl-CoA. 2 Acetyl-CoA <=> CoA + Acetoacetyl-CoA (R00238, EC 2.3.1.9). Catalysed by acetyl-CoA C-acetyltransferase: RER_02080, fadA (RER_03800), RER_04010, RER_09300, fadA (RER_11210), RER_12070, RER_38940, RER_42680, RER_43480, RER_44940, RER_44950, RER_51850, RER_52080, pcaF (RER_52910).
2) Acetoacetyl-CoA + Acetyl-CoA => (S)-3-Hydroxy-3-methylglutaryl-CoA. Reaction R01978. No gene is listed for this step.
3) (S)-3-Hydroxy-3-methylglutaryl-CoA => Acetoacetate + Acetyl-CoA. (S)-3-Hydroxy-3-methylglutaryl-CoA <=> Acetyl-CoA + Acetoacetate (R01360, EC 4.1.3.4). Catalysed by hydroxymethylglutaryl-CoA lyase: RER_04250, hmgL (RER_34990).
4) Acetoacetate <=> (R)-3-Hydroxybutanoate. (R)-3-Hydroxybutanoate + NAD+ <=> Acetoacetate + NADH + H+ (R01361, EC 1.1.1.30). Catalysed by 3-hydroxybutyrate dehydrogenase: bdhA (RER_20930).
5) From the product of step 3: Acetoacetate => Acetone. Reaction R01366. No gene is listed for this step.

Further reactions:
- Acetoacetate <=> Acetoacetyl-CoA. Succinyl-CoA + Acetoacetate <=> Succinate + Acetoacetyl-CoA (R00410, EC 2.8.3.5). Catalysed by 3-oxoacid CoA-transferase subunit A: RER_12090, RER_18350, pcaI (RER_52850); 3-oxoacid CoA-transferase subunit B: RER_12080, RER_18360, pcaJ (RER_52840).
- Methyl acetate => Methanol. Methyl acetate + H2O <=> Acetate + Methanol (R10705, EC 3.1.1.114). Catalysed by methyl acetate hydrolase: RER_07170.
- Succinate <=> Fumarate. Quinone + Succinate <=> Hydroquinone + Fumarate (R02164, EC 1.3.5.1). Catalysed by succinate dehydrogenase flavoprotein subunit: sdhA (RER_20430), RER_55310; succinate dehydrogenase iron-sulfur subunit: sdhB (RER_20420), RER_55320; succinate dehydrogenase cytochrome b subunit: sdhC (RER_20450), RER_55300; succinate dehydrogenase membrane anchor subunit: sdhD (RER_20440).
- Pyruvate => (S)-2-Acetolactate. (S)-2-Acetolactate + CO2 <=> 2 Pyruvate (R00226, EC 2.2.1.6). Catalysed by acetolactate synthase I/II/III large subunit: ilvB (RER_23970), RER_52180, RER_59500; acetolactate synthase I/III small subunit: ilvN (RER_23980).
- (R)-Acetoin <=> (R,R)-Butane-2,3-diol. (R,R)-Butane-2,3-diol + NAD+ <=> (R)-Acetoin + NADH + H+ (R02946, EC 1.1.1.4). Catalysed by (R,R)-butanediol dehydrogenase / meso-butanediol dehydrogenase / diacetyl reductase: RER_40280, RER_46460; meso-butanediol dehydrogenase / (S,S)-butanediol dehydrogenase / diacetyl reductase: RER_06590.
- Diacetyl => (R)-Acetoin. (R)-Acetoin + NAD+ <=> Diacetyl + NADH + H+ (R02855, EC 1.1.1.303). Catalysed by (R,R)-butanediol dehydrogenase / meso-butanediol dehydrogenase / diacetyl reductase: RER_40280, RER_46460; meso-butanediol dehydrogenase / (S,S)-butanediol dehydrogenase / diacetyl reductase: RER_06590.
- Diacetyl => (S)-Acetoin. Diacetyl + NADH + H+ <=> (S)-Acetoin + NAD+ (R09078, EC 1.1.1.304). Catalysed by meso-butanediol dehydrogenase / (S,S)-butanediol dehydrogenase / diacetyl reductase: RER_06590.
- (S)-Acetoin <=> (S,S)-Butane-2,3-diol. (S,S)-Butane-2,3-diol + NAD+ <=> (S)-Acetoin + NADH + H+ (R03707, EC 1.1.1.76). Catalysed by meso-butanediol dehydrogenase / (S,S)-butanediol dehydrogenase / diacetyl reductase: RER_06590.
- Butanal => Butanoyl-CoA. Butanal + CoA + NAD+ <=> Butanoyl-CoA + NADH + H+ (R01172, EC 1.2.1.10). Catalysed by acetaldehyde dehydrogenase: RER_07400, RER_57570.
- Crotonoyl-CoA <=> (S)-3-Hydroxybutanoyl-CoA. (S)-3-Hydroxybutanoyl-CoA <=> Crotonoyl-CoA + H2O (R03026, EC 4.2.1.17). Catalysed by enoyl-CoA hydratase: RER_23640, echA (RER_39510); 3-hydroxyacyl-CoA dehydrogenase / enoyl-CoA hydratase / 3-hydroxybutyryl-CoA epimerase: fadB (RER_03810).
- (S)-3-Hydroxybutanoyl-CoA <=> Acetoacetyl-CoA. (S)-3-Hydroxybutanoyl-CoA + NAD+ <=> Acetoacetyl-CoA + NADH + H+ (R01975, EC 1.1.1.35). Catalysed by 3-hydroxyacyl-CoA dehydrogenase: hbd (RER_56680); 3-hydroxyacyl-CoA dehydrogenase / enoyl-CoA hydratase / 3-hydroxybutyryl-CoA epimerase: fadB.
- (S)-3-Hydroxybutanoyl-CoA <=> Acetoacetyl-CoA. (S)-3-Hydroxybutanoyl-CoA + NADP+ <=> Acetoacetyl-CoA + NADPH + H+ (R01976, EC 1.1.1.157). Catalysed by 3-hydroxybutyryl-CoA dehydrogenase: hbd (RER_15750), hbd (RER_50070), paaC (RER_55520), hbd.
- (S)-3-Hydroxybutanoyl-CoA <=> (R)-3-Hydroxybutanoyl-CoA (R03276, EC 5.1.2.3). Catalysed by 3-hydroxyacyl-CoA dehydrogenase / enoyl-CoA hydratase / 3-hydroxybutyryl-CoA epimerase: fadB.
- (R)-3-Hydroxybutanoyl-CoA <=> Poly-beta-hydroxybutyrate. n (R)-3-Hydroxybutanoyl-CoA <=> Poly-beta-hydroxybutyrate + n CoA (R04254, EC 2.3.1.304). Catalysed by poly[(R)-3-hydroxyalkanoate] polymerase subunit PhaC: RER_48680.
- 2-Hydroxyglutarate <=> 2-Hydroxyglutaryl-CoA. Acetyl-CoA + 2-Hydroxyglutarate <=> Acetate + 2-Hydroxyglutaryl-CoA (R04000, EC 2.8.3.12). Catalysed by glutaconate CoA-transferase, subunit A: catI (RER_20840); glutaconate CoA-transferase, subunit B: catJ (RER_20830).
- Succinyl-CoA <=> Succinate. Succinyl-CoA + Acetate <=> Acetyl-CoA + Succinate (R10343, EC 2.8.3.18). Catalysed by succinyl-CoA:acetate CoA-transferase: RER_55980.
- meso-2,3-Butanediol <=> (S)-Acetoin. meso-2,3-Butanediol + NAD+ <=> (S)-Acetoin + NADH + H+ (R10504, EC 1.1.1.-). Catalysed by (R,R)-butanediol dehydrogenase / meso-butanediol dehydrogenase / diacetyl reductase: RER_40280, RER_46460.
- meso-2,3-Butanediol <=> (R)-Acetoin. meso-2,3-Butanediol + NAD+ <=> (R)-Acetoin + NADH + H+ (R10505, EC 1.1.1.-). Catalysed by meso-butanediol dehydrogenase / (S,S)-butanediol dehydrogenase / diacetyl reductase: RER_06590.

Modules complete in this genome:
- GABA (gamma-Aminobutyrate) shunt (M00027)
